# Phosphatidylcholine:ceramide cholinephosphotransferase 2 (gene SGMS2, UniProt Q8NHU3, HMDBP00770, locus 4q25); also called Sphingomyelin synthase 2 (part 9 of 12)

Organism: Homo sapiens

## Associated metabolites
PC(20:5(6E,8Z,11Z,14Z,17Z)-OH(5)/DiMe(13,5)); PC(20:5(6E,8Z,11Z,14Z,17Z)-OH(5)/DiMe(9,3)); PC(20:5(6E,8Z,11Z,14Z,17Z)-OH(5)/DiMe(9,5)); PC(20:5(6E,8Z,11Z,14Z,17Z)-OH(5)/P-16:0); PC(20:5(6E,8Z,11Z,14Z,17Z)-OH(5)/P-18:0); PC(20:5(6E,8Z,11Z,14Z,17Z)-OH(5)/P-18:1(11Z)); PC(20:5(6E,8Z,11Z,14Z,17Z)-OH(5)/P-18:1(9Z)); PC(20:5(7Z,9Z,11E,13E,17Z)-3OH(5,6,15)/14:0); PC(20:5(7Z,9Z,11E,13E,17Z)-3OH(5,6,15)/14:1(9Z)); PC(20:5(7Z,9Z,11E,13E,17Z)-3OH(5,6,15)/15:0); PC(20:5(7Z,9Z,11E,13E,17Z)-3OH(5,6,15)/16:0); PC(20:5(7Z,9Z,11E,13E,17Z)-3OH(5,6,15)/16:1(9Z)); PC(20:5(7Z,9Z,11E,13E,17Z)-3OH(5,6,15)/17:0); PC(20:5(7Z,9Z,11E,13E,17Z)-3OH(5,6,15)/18:0); PC(20:5(7Z,9Z,11E,13E,17Z)-3OH(5,6,15)/18:1(11Z)); PC(20:5(7Z,9Z,11E,13E,17Z)-3OH(5,6,15)/18:1(9Z)); PC(20:5(7Z,9Z,11E,13E,17Z)-3OH(5,6,15)/18:2(9Z,12Z)); PC(20:5(7Z,9Z,11E,13E,17Z)-3OH(5,6,15)/18:3(6Z,9Z,12Z)); PC(20:5(7Z,9Z,11E,13E,17Z)-3OH(5,6,15)/18:3(9Z,12Z,15Z)); PC(20:5(7Z,9Z,11E,13E,17Z)-3OH(5,6,15)/18:4(6Z,9Z,12Z,15Z)); PC(20:5(7Z,9Z,11E,13E,17Z)-3OH(5,6,15)/20:0); PC(20:5(7Z,9Z,11E,13E,17Z)-3OH(5,6,15)/20:1(11Z)); PC(20:5(7Z,9Z,11E,13E,17Z)-3OH(5,6,15)/20:2(11Z,14Z)); PC(20:5(7Z,9Z,11E,13E,17Z)-3OH(5,6,15)/20:3(5Z,8Z,11Z)); PC(20:5(7Z,9Z,11E,13E,17Z)-3OH(5,6,15)/20:3(8Z,11Z,14Z)); PC(20:5(7Z,9Z,11E,13E,17Z)-3OH(5,6,15)/20:4(5Z,8Z,11Z,14Z)); PC(20:5(7Z,9Z,11E,13E,17Z)-3OH(5,6,15)/20:4(8Z,11Z,14Z,17Z)); PC(20:5(7Z,9Z,11E,13E,17Z)-3OH(5,6,15)/20:5(5Z,8Z,11Z,14Z,17Z)); PC(20:5(7Z,9Z,11E,13E,17Z)-3OH(5,6,15)/22:0); PC(20:5(7Z,9Z,11E,13E,17Z)-3OH(5,6,15)/22:1(13Z)); PC(20:5(7Z,9Z,11E,13E,17Z)-3OH(5,6,15)/22:2(13Z,16Z)); PC(20:5(7Z,9Z,11E,13E,17Z)-3OH(5,6,15)/22:3(10Z,13Z,16Z)); PC(20:5(7Z,9Z,11E,13E,17Z)-3OH(5,6,15)/22:4(7Z,10Z,13Z,16Z)); PC(20:5(7Z,9Z,11E,13E,17Z)-3OH(5,6,15)/22:5(4Z,7Z,10Z,13Z,16Z)); PC(20:5(7Z,9Z,11E,13E,17Z)-3OH(5,6,15)/22:5(7Z,10Z,13Z,16Z,19Z)); PC(20:5(7Z,9Z,11E,13E,17Z)-3OH(5,6,15)/22:6(4Z,7Z,10Z,13Z,16Z,19Z)); PC(20:5(7Z,9Z,11E,13E,17Z)-3OH(5,6,15)/24:0); PC(20:5(7Z,9Z,11E,13E,17Z)-3OH(5,6,15)/24:1(15Z)); PC(20:5(7Z,9Z,11E,13E,17Z)-3OH(5,6,15)/2:0); PC(20:5(7Z,9Z,11E,13E,17Z)-3OH(5,6,15)/DiMe(11,3)); PC(20:5(7Z,9Z,11E,13E,17Z)-3OH(5,6,15)/DiMe(11,5)); PC(20:5(7Z,9Z,11E,13E,17Z)-3OH(5,6,15)/DiMe(13,5)); PC(20:5(7Z,9Z,11E,13E,17Z)-3OH(5,6,15)/DiMe(9,3)); PC(20:5(7Z,9Z,11E,13E,17Z)-3OH(5,6,15)/DiMe(9,5)); PC(20:5(7Z,9Z,11E,13E,17Z)-3OH(5,6,15)/P-16:0); PC(20:5(7Z,9Z,11E,13E,17Z)-3OH(5,6,15)/P-18:0); PC(20:5(7Z,9Z,11E,13E,17Z)-3OH(5,6,15)/P-18:1(11Z)); PC(20:5(7Z,9Z,11E,13E,17Z)-3OH(5,6,15)/P-18:1(9Z)); PC(22:0/18:1(12Z)-2OH(9,10)); PC(22:0/18:1(12Z)-O(9S,10R)); PC(22:0/18:1(9Z)-O(12,13)); PC(22:0/18:2(10E,12Z)+=O(9)); PC(22:0/18:2(9Z,11E)+=O(13)); PC(22:0/18:3(10,12,15)-OH(9)); PC(22:0/18:3(9,11,15)-OH(13)); PC(22:0/20:3(5Z,11Z,14Z)-O(8,9)); PC(22:0/20:3(5Z,8Z,11Z)-O(14R,15S)); PC(22:0/20:3(5Z,8Z,14Z)-O(11S,12R)); PC(22:0/20:3(6,8,11)-OH(5)); PC(22:0/20:3(8Z,11Z,14Z)-2OH(5,6)); PC(22:0/20:3(8Z,11Z,14Z)-O(5,6)); PC(22:0/20:4(5E,8Z,12Z,14Z)-OH(11R)); PC(22:0/20:4(5Z,7E,11Z,14Z)-OH(9)); PC(22:0/20:4(5Z,8Z,10E,14Z)-OH(12S)); PC(22:0/20:4(5Z,8Z,11Z,13E)+=O(15)); PC(22:0/20:4(5Z,8Z,11Z,13E)-OH(15S)); PC(22:0/20:4(5Z,8Z,11Z,14Z)-OH(16R)); PC(22:0/20:4(5Z,8Z,11Z,14Z)-OH(17)); PC(22:0/20:4(5Z,8Z,11Z,14Z)-OH(18R)); PC(22:0/20:4(5Z,8Z,11Z,14Z)-OH(19S)); PC(22:0/20:4(5Z,8Z,11Z,14Z)-OH(20)); PC(22:0/20:4(6E,8Z,11Z,13E)-2OH(5S,15S)); PC(22:0/20:4(6E,8Z,11Z,14Z)+=O(5)); PC(22:0/20:4(6E,8Z,11Z,14Z)-OH(5S)); PC(22:0/20:4(6Z,8E,10E,14Z)-2OH(5S,12R)); PC(22:0/20:4(7E,9E,11Z,13E)-3OH(5S,6R,15S)); PC(22:0/20:4(8Z,11Z,14Z,17Z)-2OH(5S,6R)); PC(22:0/20:5(5Z,8Z,10E,14Z,17Z)-OH(12)); PC(22:0/20:5(5Z,8Z,11Z,14Z,16E)-OH(18)); PC(22:0/20:5(5Z,8Z,11Z,14Z,16E)-OH(18R)); PC(22:0/20:5(6E,8Z,11Z,14Z,17Z)-OH(5)); PC(22:0/20:5(7Z,9Z,11E,13E,17Z)-3OH(5,6,15)); PC(22:0/22:5(4Z,7Z,10Z,13Z,19Z)-O(16,17)); PC(22:0/22:6(4Z,7Z,10Z,12E,16Z,19Z)-OH(14)); PC(22:0/22:6(4Z,7Z,10Z,13E,15E,19Z)-OH(17)); PC(22:0/22:6(4Z,7Z,11E,13Z,15E,19Z)-2OH(10S,17)); PC(22:0/22:6(4Z,8Z,10Z,13Z,16Z,19Z)-OH(7)); PC(22:0/22:6(5Z,7Z,10Z,13Z,16Z,19Z)-OH(4)); PC(22:0/22:6(5Z,8E,10Z,13Z,15E,19Z)-2OH(7S, 17S)); PC(22:0/5-iso PGF2VI); PC(22:0/6 keto-PGF1alpha); PC(22:0/LTE4); PC(22:0/PGD1); PC(22:0/PGD2); PC(22:0/PGE1); PC(22:0/PGE2); PC(22:0/PGF1alpha); PC(22:0/PGF2alpha); PC(22:0/PGJ2); PC(22:0/TXB2); PC(22:1(13Z)/18:1(12Z)-2OH(9,10)); PC(22:1(13Z)/18:1(12Z)-O(9S,10R)); PC(22:1(13Z)/18:1(9Z)-O(12,13)); PC(22:1(13Z)/18:2(10E,12Z)+=O(9)); PC(22:1(13Z)/18:2(9Z,11E)+=O(13)); PC(22:1(13Z)/18:3(10,12,15)-OH(9)); PC(22:1(13Z)/18:3(9,11,15)-OH(13)); PC(22:1(13Z)/20:3(5Z,11Z,14Z)-O(8,9)); PC(22:1(13Z)/20:3(5Z,8Z,11Z)-O(14R,15S)); PC(22:1(13Z)/20:3(5Z,8Z,14Z)-O(11S,12R)); PC(22:1(13Z)/20:3(6,8,11)-OH(5)); PC(22:1(13Z)/20:3(8Z,11Z,14Z)-2OH(5,6)); PC(22:1(13Z)/20:3(8Z,11Z,14Z)-O(5,6)); PC(22:1(13Z)/20:4(5E,8Z,12Z,14Z)-OH(11R)); PC(22:1(13Z)/20:4(5Z,7E,11Z,14Z)-OH(9)); PC(22:1(13Z)/20:4(5Z,8Z,10E,14Z)-OH(12S)); PC(22:1(13Z)/20:4(5Z,8Z,11Z,13E)+=O(15)); PC(22:1(13Z)/20:4(5Z,8Z,11Z,13E)-OH(15S)); PC(22:1(13Z)/20:4(5Z,8Z,11Z,14Z)-OH(16R)); PC(22:1(13Z)/20:4(5Z,8Z,11Z,14Z)-OH(17)); PC(22:1(13Z)/20:4(5Z,8Z,11Z,14Z)-OH(18R)); PC(22:1(13Z)/20:4(5Z,8Z,11Z,14Z)-OH(19S)); PC(22:1(13Z)/20:4(5Z,8Z,11Z,14Z)-OH(20)); PC(22:1(13Z)/20:4(6E,8Z,11Z,13E)-2OH(5S,15S)); PC(22:1(13Z)/20:4(6E,8Z,11Z,14Z)+=O(5)); PC(22:1(13Z)/20:4(6E,8Z,11Z,14Z)-OH(5S)); PC(22:1(13Z)/20:4(6Z,8E,10E,14Z)-2OH(5S,12R)); PC(22:1(13Z)/20:4(7E,9E,11Z,13E)-3OH(5S,6R,15S)); PC(22:1(13Z)/20:4(8Z,11Z,14Z,17Z)-2OH(5S,6R)); PC(22:1(13Z)/20:5(5Z,8Z,10E,14Z,17Z)-OH(12)); PC(22:1(13Z)/20:5(5Z,8Z,11Z,14Z,16E)-OH(18)); PC(22:1(13Z)/20:5(5Z,8Z,11Z,14Z,16E)-OH(18R)); PC(22:1(13Z)/20:5(6E,8Z,11Z,14Z,17Z)-OH(5)); PC(22:1(13Z)/20:5(7Z,9Z,11E,13E,17Z)-3OH(5,6,15)); PC(22:1(13Z)/22:5(4Z,7Z,10Z,13Z,19Z)-O(16,17)); PC(22:1(13Z)/22:6(4Z,7Z,10Z,12E,16Z,19Z)-OH(14)); PC(22:1(13Z)/22:6(4Z,7Z,10Z,13E,15E,19Z)-OH(17)); PC(22:1(13Z)/22:6(4Z,7Z,11E,13Z,15E,19Z)-2OH(10S,17)); PC(22:1(13Z)/22:6(4Z,8Z,10Z,13Z,16Z,19Z)-OH(7)); PC(22:1(13Z)/22:6(5Z,7Z,10Z,13Z,16Z,19Z)-OH(4)); PC(22:1(13Z)/22:6(5Z,8E,10Z,13Z,15E,19Z)-2OH(7S, 17S)); PC(22:1(13Z)/5-iso PGF2VI); PC(22:1(13Z)/6 keto-PGF1alpha); PC(22:1(13Z)/LTE4); PC(22:1(13Z)/PGD1); PC(22:1(13Z)/PGD2); PC(22:1(13Z)/PGE1); PC(22:1(13Z)/PGE2); PC(22:1(13Z)/PGF1alpha); PC(22:1(13Z)/PGF2alpha); PC(22:1(13Z)/PGJ2); PC(22:1(13Z)/TXB2); PC(22:2(13Z,16Z)/18:1(12Z)-2OH(9,10)); PC(22:2(13Z,16Z)/18:1(12Z)-O(9S,10R)); PC(22:2(13Z,16Z)/18:1(9Z)-O(12,13)); PC(22:2(13Z,16Z)/18:2(10E,12Z)+=O(9)); PC(22:2(13Z,16Z)/18:2(9Z,11E)+=O(13)); PC(22:2(13Z,16Z)/18:3(10,12,15)-OH(9)); PC(22:2(13Z,16Z)/18:3(9,11,15)-OH(13)); PC(22:2(13Z,16Z)/20:3(5Z,11Z,14Z)-O(8,9)); PC(22:2(13Z,16Z)/20:3(5Z,8Z,11Z)-O(14R,15S)); PC(22:2(13Z,16Z)/20:3(5Z,8Z,14Z)-O(11S,12R)); PC(22:2(13Z,16Z)/20:3(6,8,11)-OH(5)); PC(22:2(13Z,16Z)/20:3(8Z,11Z,14Z)-2OH(5,6)); PC(22:2(13Z,16Z)/20:3(8Z,11Z,14Z)-O(5,6)); PC(22:2(13Z,16Z)/20:4(5E,8Z,12Z,14Z)-OH(11R)); PC(22:2(13Z,16Z)/20:4(5Z,7E,11Z,14Z)-OH(9)); PC(22:2(13Z,16Z)/20:4(5Z,8Z,10E,14Z)-OH(12S)); PC(22:2(13Z,16Z)/20:4(5Z,8Z,11Z,13E)+=O(15)); PC(22:2(13Z,16Z)/20:4(5Z,8Z,11Z,13E)-OH(15S)); PC(22:2(13Z,16Z)/20:4(5Z,8Z,11Z,14Z)-OH(16R)); PC(22:2(13Z,16Z)/20:4(5Z,8Z,11Z,14Z)-OH(17)); PC(22:2(13Z,16Z)/20:4(5Z,8Z,11Z,14Z)-OH(18R)); PC(22:2(13Z,16Z)/20:4(5Z,8Z,11Z,14Z)-OH(19S)); PC(22:2(13Z,16Z)/20:4(5Z,8Z,11Z,14Z)-OH(20)); PC(22:2(13Z,16Z)/20:4(6E,8Z,11Z,13E)-2OH(5S,15S)); PC(22:2(13Z,16Z)/20:4(6E,8Z,11Z,14Z)+=O(5)); PC(22:2(13Z,16Z)/20:4(6E,8Z,11Z,14Z)-OH(5S)); PC(22:2(13Z,16Z)/20:4(6Z,8E,10E,14Z)-2OH(5S,12R)); PC(22:2(13Z,16Z)/20:4(7E,9E,11Z,13E)-3OH(5S,6R,15S)); PC(22:2(13Z,16Z)/20:4(8Z,11Z,14Z,17Z)-2OH(5S,6R)); PC(22:2(13Z,16Z)/20:5(5Z,8Z,10E,14Z,17Z)-OH(12)); PC(22:2(13Z,16Z)/20:5(5Z,8Z,11Z,14Z,16E)-OH(18)); PC(22:2(13Z,16Z)/20:5(5Z,8Z,11Z,14Z,16E)-OH(18R)); PC(22:2(13Z,16Z)/20:5(6E,8Z,11Z,14Z,17Z)-OH(5)); PC(22:2(13Z,16Z)/20:5(7Z,9Z,11E,13E,17Z)-3OH(5,6,15)); PC(22:2(13Z,16Z)/22:5(4Z,7Z,10Z,13Z,19Z)-O(16,17)); PC(22:2(13Z,16Z)/22:6(4Z,7Z,10Z,12E,16Z,19Z)-OH(14)); PC(22:2(13Z,16Z)/22:6(4Z,7Z,10Z,13E,15E,19Z)-OH(17)); PC(22:2(13Z,16Z)/22:6(4Z,7Z,11E,13Z,15E,19Z)-2OH(10S,17)); PC(22:2(13Z,16Z)/22:6(4Z,8Z,10Z,13Z,16Z,19Z)-OH(7)); PC(22:2(13Z,16Z)/22:6(5Z,7Z,10Z,13Z,16Z,19Z)-OH(4)); PC(22:2(13Z,16Z)/22:6(5Z,8E,10Z,13Z,15E,19Z)-2OH(7S, 17S)); PC(22:2(13Z,16Z)/5-iso PGF2VI); PC(22:2(13Z,16Z)/6 keto-PGF1alpha); PC(22:2(13Z,16Z)/LTE4); PC(22:2(13Z,16Z)/PGD1); PC(22:2(13Z,16Z)/PGD2); PC(22:2(13Z,16Z)/PGE1); PC(22:2(13Z,16Z)/PGE2); PC(22:2(13Z,16Z)/PGF1alpha); PC(22:2(13Z,16Z)/PGF2alpha); PC(22:2(13Z,16Z)/PGJ2); PC(22:2(13Z,16Z)/TXB2); PC(22:3(10Z,13Z,16Z)/18:1(12Z)-2OH(9,10)); PC(22:3(10Z,13Z,16Z)/18:1(12Z)-O(9S,10R)); PC(22:3(10Z,13Z,16Z)/18:1(9Z)-O(12,13)); PC(22:3(10Z,13Z,16Z)/18:2(10E,12Z)+=O(9)); PC(22:3(10Z,13Z,16Z)/18:2(9Z,11E)+=O(13)); PC(22:3(10Z,13Z,16Z)/18:3(10,12,15)-OH(9)); PC(22:3(10Z,13Z,16Z)/18:3(9,11,15)-OH(13)); PC(22:3(10Z,13Z,16Z)/20:3(5Z,11Z,14Z)-O(8,9)); PC(22:3(10Z,13Z,16Z)/20:3(5Z,8Z,11Z)-O(14R,15S)); PC(22:3(10Z,13Z,16Z)/20:3(5Z,8Z,14Z)-O(11S,12R)); PC(22:3(10Z,13Z,16Z)/20:3(6,8,11)-OH(5)); PC(22:3(10Z,13Z,16Z)/20:3(8Z,11Z,14Z)-2OH(5,6)); PC(22:3(10Z,13Z,16Z)/20:3(8Z,11Z,14Z)-O(5,6)); PC(22:3(10Z,13Z,16Z)/20:4(5E,8Z,12Z,14Z)-OH(11R)); PC(22:3(10Z,13Z,16Z)/20:4(5Z,7E,11Z,14Z)-OH(9)); PC(22:3(10Z,13Z,16Z)/20:4(5Z,8Z,10E,14Z)-OH(12S)); PC(22:3(10Z,13Z,16Z)/20:4(5Z,8Z,11Z,13E)+=O(15)); PC(22:3(10Z,13Z,16Z)/20:4(5Z,8Z,11Z,13E)-OH(15S)); PC(22:3(10Z,13Z,16Z)/20:4(5Z,8Z,11Z,14Z)-OH(16R)); PC(22:3(10Z,13Z,16Z)/20:4(5Z,8Z,11Z,14Z)-OH(17)); PC(22:3(10Z,13Z,16Z)/20:4(5Z,8Z,11Z,14Z)-OH(18R)); PC(22:3(10Z,13Z,16Z)/20:4(5Z,8Z,11Z,14Z)-OH(19S)); PC(22:3(10Z,13Z,16Z)/20:4(5Z,8Z,11Z,14Z)-OH(20)); PC(22:3(10Z,13Z,16Z)/20:4(6E,8Z,11Z,13E)-2OH(5S,15S)); PC(22:3(10Z,13Z,16Z)/20:4(6E,8Z,11Z,14Z)+=O(5)); PC(22:3(10Z,13Z,16Z)/20:4(6E,8Z,11Z,14Z)-OH(5S)); PC(22:3(10Z,13Z,16Z)/20:4(6Z,8E,10E,14Z)-2OH(5S,12R)); PC(22:3(10Z,13Z,16Z)/20:4(7E,9E,11Z,13E)-3OH(5S,6R,15S)); PC(22:3(10Z,13Z,16Z)/20:4(8Z,11Z,14Z,17Z)-2OH(5S,6R)); PC(22:3(10Z,13Z,16Z)/20:5(5Z,8Z,10E,14Z,17Z)-OH(12)); PC(22:3(10Z,13Z,16Z)/20:5(5Z,8Z,11Z,14Z,16E)-OH(18)); PC(22:3(10Z,13Z,16Z)/20:5(5Z,8Z,11Z,14Z,16E)-OH(18R)); PC(22:3(10Z,13Z,16Z)/20:5(6E,8Z,11Z,14Z,17Z)-OH(5)); PC(22:3(10Z,13Z,16Z)/20:5(7Z,9Z,11E,13E,17Z)-3OH(5,6,15)); PC(22:3(10Z,13Z,16Z)/22:5(4Z,7Z,10Z,13Z,19Z)-O(16,17)); PC(22:3(10Z,13Z,16Z)/22:6(4Z,7Z,10Z,12E,16Z,19Z)-OH(14)); PC(22:3(10Z,13Z,16Z)/22:6(4Z,7Z,10Z,13E,15E,19Z)-OH(17)); PC(22:3(10Z,13Z,16Z)/22:6(4Z,7Z,11E,13Z,15E,19Z)-2OH(10S,17)); PC(22:3(10Z,13Z,16Z)/22:6(4Z,8Z,10Z,13Z,16Z,19Z)-OH(7)); PC(22:3(10Z,13Z,16Z)/22:6(5Z,7Z,10Z,13Z,16Z,19Z)-OH(4)); PC(22:3(10Z,13Z,16Z)/22:6(5Z,8E,10Z,13Z,15E,19Z)-2OH(7S, 17S)); PC(22:3(10Z,13Z,16Z)/5-iso PGF2VI); PC(22:3(10Z,13Z,16Z)/6 keto-PGF1alpha); PC(22:3(10Z,13Z,16Z)/LTE4); PC(22:3(10Z,13Z,16Z)/PGD1); PC(22:3(10Z,13Z,16Z)/PGD2); PC(22:3(10Z,13Z,16Z)/PGE1); PC(22:3(10Z,13Z,16Z)/PGE2); PC(22:3(10Z,13Z,16Z)/PGF1alpha); PC(22:3(10Z,13Z,16Z)/PGF2alpha); PC(22:3(10Z,13Z,16Z)/PGJ2); PC(22:3(10Z,13Z,16Z)/TXB2); PC(22:4(7Z,10Z,13Z,16Z)/18:1(12Z)-2OH(9,10)); PC(22:4(7Z,10Z,13Z,16Z)/18:1(12Z)-O(9S,10R)); PC(22:4(7Z,10Z,13Z,16Z)/18:1(9Z)-O(12,13)); PC(22:4(7Z,10Z,13Z,16Z)/18:2(10E,12Z)+=O(9)); PC(22:4(7Z,10Z,13Z,16Z)/18:2(9Z,11E)+=O(13)); PC(22:4(7Z,10Z,13Z,16Z)/18:3(10,12,15)-OH(9)); PC(22:4(7Z,10Z,13Z,16Z)/18:3(9,11,15)-OH(13)); PC(22:4(7Z,10Z,13Z,16Z)/20:3(5Z,11Z,14Z)-O(8,9)); PC(22:4(7Z,10Z,13Z,16Z)/20:3(5Z,8Z,11Z)-O(14R,15S)); PC(22:4(7Z,10Z,13Z,16Z)/20:3(5Z,8Z,14Z)-O(11S,12R)); PC(22:4(7Z,10Z,13Z,16Z)/20:3(6,8,11)-OH(5)); PC(22:4(7Z,10Z,13Z,16Z)/20:3(8Z,11Z,14Z)-2OH(5,6)); PC(22:4(7Z,10Z,13Z,16Z)/20:3(8Z,11Z,14Z)-O(5,6)); PC(22:4(7Z,10Z,13Z,16Z)/20:4(5E,8Z,12Z,14Z)-OH(11R)); PC(22:4(7Z,10Z,13Z,16Z)/20:4(5Z,7E,11Z,14Z)-OH(9)); PC(22:4(7Z,10Z,13Z,16Z)/20:4(5Z,8Z,10E,14Z)-OH(12S)); PC(22:4(7Z,10Z,13Z,16Z)/20:4(5Z,8Z,11Z,13E)+=O(15)); PC(22:4(7Z,10Z,13Z,16Z)/20:4(5Z,8Z,11Z,13E)-OH(15S)); PC(22:4(7Z,10Z,13Z,16Z)/20:4(5Z,8Z,11Z,14Z)-OH(16R)); PC(22:4(7Z,10Z,13Z,16Z)/20:4(5Z,8Z,11Z,14Z)-OH(17)); PC(22:4(7Z,10Z,13Z,16Z)/20:4(5Z,8Z,11Z,14Z)-OH(18R)); PC(22:4(7Z,10Z,13Z,16Z)/20:4(5Z,8Z,11Z,14Z)-OH(19S)); PC(22:4(7Z,10Z,13Z,16Z)/20:4(5Z,8Z,11Z,14Z)-OH(20)); PC(22:4(7Z,10Z,13Z,16Z)/20:4(6E,8Z,11Z,13E)-2OH(5S,15S)); PC(22:4(7Z,10Z,13Z,16Z)/20:4(6E,8Z,11Z,14Z)+=O(5)); PC(22:4(7Z,10Z,13Z,16Z)/20:4(6E,8Z,11Z,14Z)-OH(5S)); PC(22:4(7Z,10Z,13Z,16Z)/20:4(6Z,8E,10E,14Z)-2OH(5S,12R)); PC(22:4(7Z,10Z,13Z,16Z)/20:4(7E,9E,11Z,13E)-3OH(5S,6R,15S)); PC(22:4(7Z,10Z,13Z,16Z)/20:4(8Z,11Z,14Z,17Z)-2OH(5S,6R)); PC(22:4(7Z,10Z,13Z,16Z)/20:5(5Z,8Z,10E,14Z,17Z)-OH(12)); PC(22:4(7Z,10Z,13Z,16Z)/20:5(5Z,8Z,11Z,14Z,16E)-OH(18)); PC(22:4(7Z,10Z,13Z,16Z)/20:5(5Z,8Z,11Z,14Z,16E)-OH(18R)); PC(22:4(7Z,10Z,13Z,16Z)/20:5(6E,8Z,11Z,14Z,17Z)-OH(5)); PC(22:4(7Z,10Z,13Z,16Z)/20:5(7Z,9Z,11E,13E,17Z)-3OH(5,6,15)); PC(22:4(7Z,10Z,13Z,16Z)/22:5(4Z,7Z,10Z,13Z,19Z)-O(16,17)); PC(22:4(7Z,10Z,13Z,16Z)/22:6(4Z,7Z,10Z,12E,16Z,19Z)-OH(14)); PC(22:4(7Z,10Z,13Z,16Z)/22:6(4Z,7Z,10Z,13E,15E,19Z)-OH(17)); PC(22:4(7Z,10Z,13Z,16Z)/22:6(4Z,7Z,11E,13Z,15E,19Z)-2OH(10S,17)); PC(22:4(7Z,10Z,13Z,16Z)/22:6(4Z,8Z,10Z,13Z,16Z,19Z)-OH(7)); PC(22:4(7Z,10Z,13Z,16Z)/22:6(5Z,7Z,10Z,13Z,16Z,19Z)-OH(4)); PC(22:4(7Z,10Z,13Z,16Z)/22:6(5Z,8E,10Z,13Z,15E,19Z)-2OH(7S, 17S)); PC(22:4(7Z,10Z,13Z,16Z)/5-iso PGF2VI); PC(22:4(7Z,10Z,13Z,16Z)/6 keto-PGF1alpha); PC(22:4(7Z,10Z,13Z,16Z)/LTE4); PC(22:4(7Z,10Z,13Z,16Z)/PGD1); PC(22:4(7Z,10Z,13Z,16Z)/PGD2); PC(22:4(7Z,10Z,13Z,16Z)/PGE1); PC(22:4(7Z,10Z,13Z,16Z)/PGE2); PC(22:4(7Z,10Z,13Z,16Z)/PGF1alpha); PC(22:4(7Z,10Z,13Z,16Z)/PGF2alpha); PC(22:4(7Z,10Z,13Z,16Z)/PGJ2); PC(22:4(7Z,10Z,13Z,16Z)/TXB2); PC(22:5(4Z,7Z,10Z,13Z,16Z)/18:1(12Z)-2OH(9,10)); PC(22:5(4Z,7Z,10Z,13Z,16Z)/18:1(12Z)-O(9S,10R)); PC(22:5(4Z,7Z,10Z,13Z,16Z)/18:1(9Z)-O(12,13)); PC(22:5(4Z,7Z,10Z,13Z,16Z)/18:2(10E,12Z)+=O(9)); PC(22:5(4Z,7Z,10Z,13Z,16Z)/18:2(9Z,11E)+=O(13)); PC(22:5(4Z,7Z,10Z,13Z,16Z)/18:3(10,12,15)-OH(9)); PC(22:5(4Z,7Z,10Z,13Z,16Z)/18:3(9,11,15)-OH(13)); PC(22:5(4Z,7Z,10Z,13Z,16Z)/20:3(5Z,11Z,14Z)-O(8,9)); PC(22:5(4Z,7Z,10Z,13Z,16Z)/20:3(5Z,8Z,11Z)-O(14R,15S)); PC(22:5(4Z,7Z,10Z,13Z,16Z)/20:3(5Z,8Z,14Z)-O(11S,12R)); PC(22:5(4Z,7Z,10Z,13Z,16Z)/20:3(6,8,11)-OH(5)); PC(22:5(4Z,7Z,10Z,13Z,16Z)/20:3(8Z,11Z,14Z)-2OH(5,6)); PC(22:5(4Z,7Z,10Z,13Z,16Z)/20:3(8Z,11Z,14Z)-O(5,6)); PC(22:5(4Z,7Z,10Z,13Z,16Z)/20:4(5E,8Z,12Z,14Z)-OH(11R)); PC(22:5(4Z,7Z,10Z,13Z,16Z)/20:4(5Z,7E,11Z,14Z)-OH(9)); PC(22:5(4Z,7Z,10Z,13Z,16Z)/20:4(5Z,8Z,10E,14Z)-OH(12S)); PC(22:5(4Z,7Z,10Z,13Z,16Z)/20:4(5Z,8Z,11Z,13E)+=O(15)); PC(22:5(4Z,7Z,10Z,13Z,16Z)/20:4(5Z,8Z,11Z,13E)-OH(15S)); PC(22:5(4Z,7Z,10Z,13Z,16Z)/20:4(5Z,8Z,11Z,14Z)-OH(16R)); PC(22:5(4Z,7Z,10Z,13Z,16Z)/20:4(5Z,8Z,11Z,14Z)-OH(17)); PC(22:5(4Z,7Z,10Z,13Z,16Z)/20:4(5Z,8Z,11Z,14Z)-OH(18R)); PC(22:5(4Z,7Z,10Z,13Z,16Z)/20:4(5Z,8Z,11Z,14Z)-OH(19S)); PC(22:5(4Z,7Z,10Z,13Z,16Z)/20:4(5Z,8Z,11Z,14Z)-OH(20)); PC(22:5(4Z,7Z,10Z,13Z,16Z)/20:4(6E,8Z,11Z,13E)-2OH(5S,15S)); PC(22:5(4Z,7Z,10Z,13Z,16Z)/20:4(6E,8Z,11Z,14Z)+=O(5)); PC(22:5(4Z,7Z,10Z,13Z,16Z)/20:4(6E,8Z,11Z,14Z)-OH(5S)); PC(22:5(4Z,7Z,10Z,13Z,16Z)/20:4(6Z,8E,10E,14Z)-2OH(5S,12R)); PC(22:5(4Z,7Z,10Z,13Z,16Z)/20:4(7E,9E,11Z,13E)-3OH(5S,6R,15S)); PC(22:5(4Z,7Z,10Z,13Z,16Z)/20:4(8Z,11Z,14Z,17Z)-2OH(5S,6R)); PC(22:5(4Z,7Z,10Z,13Z,16Z)/20:5(5Z,8Z,10E,14Z,17Z)-OH(12)); PC(22:5(4Z,7Z,10Z,13Z,16Z)/20:5(5Z,8Z,11Z,14Z,16E)-OH(18)); PC(22:5(4Z,7Z,10Z,13Z,16Z)/20:5(5Z,8Z,11Z,14Z,16E)-OH(18R)); PC(22:5(4Z,7Z,10Z,13Z,16Z)/20:5(6E,8Z,11Z,14Z,17Z)-OH(5)); PC(22:5(4Z,7Z,10Z,13Z,16Z)/20:5(7Z,9Z,11E,13E,17Z)-3OH(5,6,15)); PC(22:5(4Z,7Z,10Z,13Z,16Z)/22:5(4Z,7Z,10Z,13Z,19Z)-O(16,17)); PC(22:5(4Z,7Z,10Z,13Z,16Z)/22:6(4Z,7Z,10Z,12E,16Z,19Z)-OH(14)); PC(22:5(4Z,7Z,10Z,13Z,16Z)/22:6(4Z,7Z,10Z,13E,15E,19Z)-OH(17)); PC(22:5(4Z,7Z,10Z,13Z,16Z)/22:6(4Z,7Z,11E,13Z,15E,19Z)-2OH(10S,17)); PC(22:5(4Z,7Z,10Z,13Z,16Z)/22:6(4Z,8Z,10Z,13Z,16Z,19Z)-OH(7)); PC(22:5(4Z,7Z,10Z,13Z,16Z)/22:6(5Z,7Z,10Z,13Z,16Z,19Z)-OH(4)); PC(22:5(4Z,7Z,10Z,13Z,16Z)/22:6(5Z,8E,10Z,13Z,15E,19Z)-2OH(7S, 17S)); PC(22:5(4Z,7Z,10Z,13Z,16Z)/5-iso PGF2VI); PC(22:5(4Z,7Z,10Z,13Z,16Z)/6 keto-PGF1alpha); PC(22:5(4Z,7Z,10Z,13Z,16Z)/LTE4); PC(22:5(4Z,7Z,10Z,13Z,16Z)/PGD1); PC(22:5(4Z,7Z,10Z,13Z,16Z)/PGD2); PC(22:5(4Z,7Z,10Z,13Z,16Z)/PGE1); PC(22:5(4Z,7Z,10Z,13Z,16Z)/PGE2); PC(22:5(4Z,7Z,10Z,13Z,16Z)/PGF1alpha); PC(22:5(4Z,7Z,10Z,13Z,16Z)/PGF2alpha); PC(22:5(4Z,7Z,10Z,13Z,16Z)/PGJ2); PC(22:5(4Z,7Z,10Z,13Z,16Z)/TXB2); PC(22:5(4Z,7Z,10Z,13Z,19Z)-O(16,17)/14:0); PC(22:5(4Z,7Z,10Z,13Z,19Z)-O(16,17)/14:1(9Z)); PC(22:5(4Z,7Z,10Z,13Z,19Z)-O(16,17)/15:0); PC(22:5(4Z,7Z,10Z,13Z,19Z)-O(16,17)/16:0); PC(22:5(4Z,7Z,10Z,13Z,19Z)-O(16,17)/16:1(9Z)); PC(22:5(4Z,7Z,10Z,13Z,19Z)-O(16,17)/17:0); PC(22:5(4Z,7Z,10Z,13Z,19Z)-O(16,17)/18:0); PC(22:5(4Z,7Z,10Z,13Z,19Z)-O(16,17)/18:1(11Z)); PC(22:5(4Z,7Z,10Z,13Z,19Z)-O(16,17)/18:1(9Z)); PC(22:5(4Z,7Z,10Z,13Z,19Z)-O(16,17)/18:2(9Z,12Z)); PC(22:5(4Z,7Z,10Z,13Z,19Z)-O(16,17)/18:3(6Z,9Z,12Z)); PC(22:5(4Z,7Z,10Z,13Z,19Z)-O(16,17)/18:3(9Z,12Z,15Z)); PC(22:5(4Z,7Z,10Z,13Z,19Z)-O(16,17)/18:4(6Z,9Z,12Z,15Z)); PC(22:5(4Z,7Z,10Z,13Z,19Z)-O(16,17)/20:0); PC(22:5(4Z,7Z,10Z,13Z,19Z)-O(16,17)/20:1(11Z)); PC(22:5(4Z,7Z,10Z,13Z,19Z)-O(16,17)/20:2(11Z,14Z)); PC(22:5(4Z,7Z,10Z,13Z,19Z)-O(16,17)/20:3(5Z,8Z,11Z)); PC(22:5(4Z,7Z,10Z,13Z,19Z)-O(16,17)/20:3(8Z,11Z,14Z)); PC(22:5(4Z,7Z,10Z,13Z,19Z)-O(16,17)/20:4(5Z,8Z,11Z,14Z)); PC(22:5(4Z,7Z,10Z,13Z,19Z)-O(16,17)/20:4(8Z,11Z,14Z,17Z)); PC(22:5(4Z,7Z,10Z,13Z,19Z)-O(16,17)/20:5(5Z,8Z,11Z,14Z,17Z)); PC(22:5(4Z,7Z,10Z,13Z,19Z)-O(16,17)/22:0); PC(22:5(4Z,7Z,10Z,13Z,19Z)-O(16,17)/22:1(13Z)); PC(22:5(4Z,7Z,10Z,13Z,19Z)-O(16,17)/22:2(13Z,16Z)); PC(22:5(4Z,7Z,10Z,13Z,19Z)-O(16,17)/22:3(10Z,13Z,16Z)); PC(22:5(4Z,7Z,10Z,13Z,19Z)-O(16,17)/22:4(7Z,10Z,13Z,16Z)); PC(22:5(4Z,7Z,10Z,13Z,19Z)-O(16,17)/22:5(4Z,7Z,10Z,13Z,16Z)); PC(22:5(4Z,7Z,10Z,13Z,19Z)-O(16,17)/22:5(7Z,10Z,13Z,16Z,19Z)); PC(22:5(4Z,7Z,10Z,13Z,19Z)-O(16,17)/22:6(4Z,7Z,10Z,13Z,16Z,19Z)); PC(22:5(4Z,7Z,10Z,13Z,19Z)-O(16,17)/24:0); PC(22:5(4Z,7Z,10Z,13Z,19Z)-O(16,17)/24:1(15Z)); PC(22:5(4Z,7Z,10Z,13Z,19Z)-O(16,17)/2:0); PC(22:5(4Z,7Z,10Z,13Z,19Z)-O(16,17)/DiMe(11,3)); PC(22:5(4Z,7Z,10Z,13Z,19Z)-O(16,17)/DiMe(11,5)); PC(22:5(4Z,7Z,10Z,13Z,19Z)-O(16,17)/DiMe(13,5)); PC(22:5(4Z,7Z,10Z,13Z,19Z)-O(16,17)/DiMe(9,3)); PC(22:5(4Z,7Z,10Z,13Z,19Z)-O(16,17)/DiMe(9,5)); PC(22:5(4Z,7Z,10Z,13Z,19Z)-O(16,17)/P-16:0); PC(22:5(4Z,7Z,10Z,13Z,19Z)-O(16,17)/P-18:0); PC(22:5(4Z,7Z,10Z,13Z,19Z)-O(16,17)/P-18:1(11Z)); PC(22:5(4Z,7Z,10Z,13Z,19Z)-O(16,17)/P-18:1(9Z)); PC(22:5(7Z,10Z,13Z,16Z,19Z)/18:1(12Z)-2OH(9,10)); PC(22:5(7Z,10Z,13Z,16Z,19Z)/18:1(12Z)-O(9S,10R)); PC(22:5(7Z,10Z,13Z,16Z,19Z)/18:1(9Z)-O(12,13)); PC(22:5(7Z,10Z,13Z,16Z,19Z)/18:2(10E,12Z)+=O(9)); PC(22:5(7Z,10Z,13Z,16Z,19Z)/18:2(9Z,11E)+=O(13)); PC(22:5(7Z,10Z,13Z,16Z,19Z)/18:3(10,12,15)-OH(9)); PC(22:5(7Z,10Z,13Z,16Z,19Z)/18:3(9,11,15)-OH(13)); PC(22:5(7Z,10Z,13Z,16Z,19Z)/20:3(5Z,11Z,14Z)-O(8,9)); PC(22:5(7Z,10Z,13Z,16Z,19Z)/20:3(5Z,8Z,11Z)-O(14R,15S)); PC(22:5(7Z,10Z,13Z,16Z,19Z)/20:3(5Z,8Z,14Z)-O(11S,12R)); PC(22:5(7Z,10Z,13Z,16Z,19Z)/20:3(6,8,11)-OH(5)); PC(22:5(7Z,10Z,13Z,16Z,19Z)/20:3(8Z,11Z,14Z)-2OH(5,6)); PC(22:5(7Z,10Z,13Z,16Z,19Z)/20:3(8Z,11Z,14Z)-O(5,6)); PC(22:5(7Z,10Z,13Z,16Z,19Z)/20:4(5E,8Z,12Z,14Z)-OH(11R)); PC(22:5(7Z,10Z,13Z,16Z,19Z)/20:4(5Z,7E,11Z,14Z)-OH(9)); PC(22:5(7Z,10Z,13Z,16Z,19Z)/20:4(5Z,8Z,10E,14Z)-OH(12S)); PC(22:5(7Z,10Z,13Z,16Z,19Z)/20:4(5Z,8Z,11Z,13E)+=O(15)); PC(22:5(7Z,10Z,13Z,16Z,19Z)/20:4(5Z,8Z,11Z,13E)-OH(15S)); PC(22:5(7Z,10Z,13Z,16Z,19Z)/20:4(5Z,8Z,11Z,14Z)-OH(16R)); PC(22:5(7Z,10Z,13Z,16Z,19Z)/20:4(5Z,8Z,11Z,14Z)-OH(17)); PC(22:5(7Z,10Z,13Z,16Z,19Z)/20:4(5Z,8Z,11Z,14Z)-OH(18R)); PC(22:5(7Z,10Z,13Z,16Z,19Z)/20:4(5Z,8Z,11Z,14Z)-OH(19S)); PC(22:5(7Z,10Z,13Z,16Z,19Z)/20:4(5Z,8Z,11Z,14Z)-OH(20)); PC(22:5(7Z,10Z,13Z,16Z,19Z)/20:4(6E,8Z,11Z,13E)-2OH(5S,15S)); PC(22:5(7Z,10Z,13Z,16Z,19Z)/20:4(6E,8Z,11Z,14Z)+=O(5)); PC(22:5(7Z,10Z,13Z,16Z,19Z)/20:4(6E,8Z,11Z,14Z)-OH(5S)); PC(22:5(7Z,10Z,13Z,16Z,19Z)/20:4(6Z,8E,10E,14Z)-2OH(5S,12R)); PC(22:5(7Z,10Z,13Z,16Z,19Z)/20:4(7E,9E,11Z,13E)-3OH(5S,6R,15S)); PC(22:5(7Z,10Z,13Z,16Z,19Z)/20:4(8Z,11Z,14Z,17Z)-2OH(5S,6R)); PC(22:5(7Z,10Z,13Z,16Z,19Z)/20:5(5Z,8Z,10E,14Z,17Z)-OH(12)); PC(22:5(7Z,10Z,13Z,16Z,19Z)/20:5(5Z,8Z,11Z,14Z,16E)-OH(18)); PC(22:5(7Z,10Z,13Z,16Z,19Z)/20:5(5Z,8Z,11Z,14Z,16E)-OH(18R)); PC(22:5(7Z,10Z,13Z,16Z,19Z)/20:5(6E,8Z,11Z,14Z,17Z)-OH(5)); PC(22:5(7Z,10Z,13Z,16Z,19Z)/20:5(7Z,9Z,11E,13E,17Z)-3OH(5,6,15)); PC(22:5(7Z,10Z,13Z,16Z,19Z)/22:5(4Z,7Z,10Z,13Z,19Z)-O(16,17)); PC(22:5(7Z,10Z,13Z,16Z,19Z)/22:6(4Z,7Z,10Z,12E,16Z,19Z)-OH(14)); PC(22:5(7Z,10Z,13Z,16Z,19Z)/22:6(4Z,7Z,10Z,13E,15E,19Z)-OH(17)); PC(22:5(7Z,10Z,13Z,16Z,19Z)/22:6(4Z,7Z,11E,13Z,15E,19Z)-2OH(10S,17)); PC(22:5(7Z,10Z,13Z,16Z,19Z)/22:6(4Z,8Z,10Z,13Z,16Z,19Z)-OH(7)); PC(22:5(7Z,10Z,13Z,16Z,19Z)/22:6(5Z,7Z,10Z,13Z,16Z,19Z)-OH(4)); PC(22:5(7Z,10Z,13Z,16Z,19Z)/22:6(5Z,8E,10Z,13Z,15E,19Z)-2OH(7S, 17S)); PC(22:5(7Z,10Z,13Z,16Z,19Z)/5-iso PGF2VI); PC(22:5(7Z,10Z,13Z,16Z,19Z)/6 keto-PGF1alpha); PC(22:5(7Z,10Z,13Z,16Z,19Z)/LTE4); PC(22:5(7Z,10Z,13Z,16Z,19Z)/PGD1); PC(22:5(7Z,10Z,13Z,16Z,19Z)/PGD2); PC(22:5(7Z,10Z,13Z,16Z,19Z)/PGE1); PC(22:5(7Z,10Z,13Z,16Z,19Z)/PGE2); PC(22:5(7Z,10Z,13Z,16Z,19Z)/PGF1alpha); PC(22:5(7Z,10Z,13Z,16Z,19Z)/PGF2alpha); PC(22:5(7Z,10Z,13Z,16Z,19Z)/PGJ2); PC(22:5(7Z,10Z,13Z,16Z,19Z)/TXB2); PC(22:6(4Z,7Z,10Z,12E,16Z,19Z)-OH(14)/14:0); PC(22:6(4Z,7Z,10Z,12E,16Z,19Z)-OH(14)/14:1(9Z)); PC(22:6(4Z,7Z,10Z,12E,16Z,19Z)-OH(14)/15:0); PC(22:6(4Z,7Z,10Z,12E,16Z,19Z)-OH(14)/16:0); PC(22:6(4Z,7Z,10Z,12E,16Z,19Z)-OH(14)/16:1(9Z)); PC(22:6(4Z,7Z,10Z,12E,16Z,19Z)-OH(14)/17:0); PC(22:6(4Z,7Z,10Z,12E,16Z,19Z)-OH(14)/18:0); PC(22:6(4Z,7Z,10Z,12E,16Z,19Z)-OH(14)/18:1(11Z)); PC(22:6(4Z,7Z,10Z,12E,16Z,19Z)-OH(14)/18:1(9Z)); PC(22:6(4Z,7Z,10Z,12E,16Z,19Z)-OH(14)/18:2(9Z,12Z)); PC(22:6(4Z,7Z,10Z,12E,16Z,19Z)-OH(14)/18:3(6Z,9Z,12Z)); PC(22:6(4Z,7Z,10Z,12E,16Z,19Z)-OH(14)/18:3(9Z,12Z,15Z)); PC(22:6(4Z,7Z,10Z,12E,16Z,19Z)-OH(14)/18:4(6Z,9Z,12Z,15Z)); PC(22:6(4Z,7Z,10Z,12E,16Z,19Z)-OH(14)/20:0); PC(22:6(4Z,7Z,10Z,12E,16Z,19Z)-OH(14)/20:1(11Z)); PC(22:6(4Z,7Z,10Z,12E,16Z,19Z)-OH(14)/20:2(11Z,14Z)); PC(22:6(4Z,7Z,10Z,12E,16Z,19Z)-OH(14)/20:3(5Z,8Z,11Z)); PC(22:6(4Z,7Z,10Z,12E,16Z,19Z)-OH(14)/20:3(8Z,11Z,14Z)); PC(22:6(4Z,7Z,10Z,12E,16Z,19Z)-OH(14)/20:4(5Z,8Z,11Z,14Z)); PC(22:6(4Z,7Z,10Z,12E,16Z,19Z)-OH(14)/20:4(8Z,11Z,14Z,17Z)); PC(22:6(4Z,7Z,10Z,12E,16Z,19Z)-OH(14)/20:5(5Z,8Z,11Z,14Z,17Z)); PC(22:6(4Z,7Z,10Z,12E,16Z,19Z)-OH(14)/22:0); PC(22:6(4Z,7Z,10Z,12E,16Z,19Z)-OH(14)/22:1(13Z)); PC(22:6(4Z,7Z,10Z,12E,16Z,19Z)-OH(14)/22:2(13Z,16Z)); PC(22:6(4Z,7Z,10Z,12E,16Z,19Z)-OH(14)/22:3(10Z,13Z,16Z)); PC(22:6(4Z,7Z,10Z,12E,16Z,19Z)-OH(14)/22:4(7Z,10Z,13Z,16Z)); PC(22:6(4Z,7Z,10Z,12E,16Z,19Z)-OH(14)/22:5(4Z,7Z,10Z,13Z,16Z))